Pathway: Microbial metabolism in diverse environments - Pseudozyma flocculosa (part 1 of 2)
KEGG pathway pfp01120
Organism: Pseudozyma flocculosa (Eukaryotes > Fungi > Basidiomycetes > Ustilaginomycetes)
The steps and any description are KEGG's general ones. This genome's genes are matched to them by orthology.
Class: Pathway map

## Pentose phosphate pathway (Pentose phosphate cycle) (module M00004, complete in this genome)
Step 1: beta-D-Glucose 6-phosphate <=> D-Glucono-1,5-lactone 6-phosphate. beta-D-Glucose 6-phosphate + NADP+ <=> D-Glucono-1,5-lactone 6-phosphate + NADPH + H+ (R02736, EC 1.1.1.363, 1.1.1.49). Catalysed by glucose-6-phosphate 1-dehydrogenase: PFL1_02808. Alternatively: beta-D-Glucose 6-phosphate + NAD+ <=> D-Glucono-1,5-lactone 6-phosphate + NADH + H+ (R10907, EC 1.1.1.363). Catalysed by glucose-6-phosphate 1-dehydrogenase: PFL1_02808.
Step 2: D-Glucono-1,5-lactone 6-phosphate <=> 6-Phospho-D-gluconate. D-Glucono-1,5-lactone 6-phosphate + H2O <=> 6-Phospho-D-gluconate (R02035, EC 3.1.1.31). Catalysed by 6-phosphogluconolactonase: PFL1_06418.
Step 3: 6-Phospho-D-gluconate <=> D-Ribulose 5-phosphate. 6-Phospho-D-gluconate + NADP+ <=> D-Ribulose 5-phosphate + CO2 + NADPH + H+ (R01528, EC 1.1.1.44). Catalysed by 6-phosphogluconate dehydrogenase: PFL1_02017. Alternatively: 6-Phospho-D-gluconate + NAD+ <=> D-Ribulose 5-phosphate + CO2 + NADH + H+ (R10221, EC 1.1.1.343). Catalysed by 6-phosphogluconate dehydrogenase: PFL1_02017.
Step 4: D-Ribulose 5-phosphate <=> D-Xylulose 5-phosphate (R01529, EC 5.1.3.1). Catalysed by ribulose-phosphate 3-epimerase: PFL1_04348.
Step 5: From the product of step 3: D-Ribulose 5-phosphate <=> D-Ribose 5-phosphate. D-Ribose 5-phosphate <=> D-Ribulose 5-phosphate (R01056, EC 5.3.1.6). Catalysed by ribose 5-phosphate isomerase A: PFL1_06735; ribose 5-phosphate isomerase B: PFL1_02942.
Step 6: D-Ribose 5-phosphate + D-Xylulose 5-phosphate <=> Sedoheptulose 7-phosphate + D-Glyceraldehyde 3-phosphate. Sedoheptulose 7-phosphate + D-Glyceraldehyde 3-phosphate <=> D-Ribose 5-phosphate + D-Xylulose 5-phosphate (R01641, EC 2.2.1.1). Catalysed by transketolase: PFL1_02831.
Step 7: Sedoheptulose 7-phosphate + D-Glyceraldehyde 3-phosphate <=> D-Erythrose 4-phosphate + D-Fructose 6-phosphate (R08575, EC 2.2.1.2). Catalysed by transaldolase: PFL1_06726.
Step 8: D-Erythrose 4-phosphate + D-Xylulose 5-phosphate <=> D-Fructose 6-phosphate + D-Glyceraldehyde 3-phosphate. D-Fructose 6-phosphate + D-Glyceraldehyde 3-phosphate <=> D-Erythrose 4-phosphate + D-Xylulose 5-phosphate (R01067, EC 2.2.1.1). Catalysed by transketolase: PFL1_02831.
Step 9: D-Fructose 6-phosphate <=> alpha-D-Glucose 6-phosphate. alpha-D-Glucose 6-phosphate <=> D-Fructose 6-phosphate (R13199, EC 5.3.1.9). Catalysed by glucose-6-phosphate isomerase: PFL1_00948.
Step 10: alpha-D-Glucose 6-phosphate <=> beta-D-Glucose 6-phosphate (R02739, EC 5.1.3.15, 5.3.1.9). Catalysed by glucose-6-phosphate 1-epimerase: PFL1_03321; glucose-6-phosphate isomerase: PFL1_00948.

## Formaldehyde assimilation, xylulose monophosphate pathway (module M00344, complete in this genome)
Step 1: Formaldehyde <=> Glycerone. D-Xylulose 5-phosphate + Formaldehyde <=> D-Glyceraldehyde 3-phosphate + Glycerone (R01440, EC 2.2.1.3). Catalysed by dihydroxyacetone synthase: PFL1_02180.
Step 2: Glycerone <=> Glycerone phosphate. ATP + Glycerone <=> ADP + Glycerone phosphate (R01011, EC 2.7.1.29). Catalysed by triose/dihydroxyacetone kinase / FAD-AMP lyase (cyclizing): PFL1_00034.
Step 3: Glycerone phosphate <=> D-Fructose 1,6-bisphosphate. D-Fructose 1,6-bisphosphate <=> Glycerone phosphate + D-Glyceraldehyde 3-phosphate (R01068, EC 4.1.2.13). Catalysed by fructose-bisphosphate aldolase, class II: PFL1_00055, PFL1_04466.
Step 4: D-Fructose 1,6-bisphosphate <=> D-Fructose 6-phosphate. D-Fructose 1,6-bisphosphate + H2O <=> D-Fructose 6-phosphate + Orthophosphate (R00762, EC 3.1.3.11). Catalysed by fructose-1,6-bisphosphatase I: PFL1_03975.

## Assimilatory sulfate reduction, sulfate => H2S (module M00176, complete in this genome)
Step 1: Sulfate <=> Adenylyl sulfate. ATP + Sulfate <=> Diphosphate + Adenylyl sulfate (R00529, EC 2.7.7.4). Catalysed by sulfate adenylyltransferase: PFL1_03220.
Step 2: Adenylyl sulfate <=> 3'-Phosphoadenylyl sulfate. ATP + Adenylyl sulfate <=> ADP + 3'-Phosphoadenylyl sulfate (R00509, EC 2.7.1.25). Catalysed by adenylylsulfate kinase: PFL1_02367.
Step 3: 3'-Phosphoadenylyl sulfate <=> Sulfite. Thioredoxin + 3'-Phosphoadenylyl sulfate <=> Thioredoxin disulfide + Sulfite + Adenosine 3',5'-bisphosphate (R02021, EC 1.8.4.8). Catalysed by phosphoadenosine phosphosulfate reductase: PFL1_01305.
Step 4: Sulfite <=> Hydrogen sulfide. Hydrogen sulfide + 3 NADP+ + 3 H2O <=> Sulfite + 3 NADPH + 3 H+ (R00858, EC 1.8.1.2). Catalysed by sulfite reductase (NADPH) flavoprotein alpha-component: PFL1_02482; sulfite reductase (NADPH) hemoprotein beta-component: PFL1_04965.

## Assimilatory nitrate reduction, nitrate => ammonia (module M00531, complete in this genome)
Step 1: Nitrate <=> Nitrite. Nitrite + NAD+ + H2O <=> Nitrate + NADH + H+ (R00794, EC 1.7.1.1, 1.7.1.2). Catalysed by nitrate reductase (NAD(P)H): PFL1_06433. Alternatively: Nitrite + NADP+ + H2O <=> Nitrate + NADPH + H+ (R00796, EC 1.7.1.2, 1.7.1.3). Catalysed by nitrate reductase (NAD(P)H): PFL1_06433.
Step 2: Nitrite <=> Ammonia. Ammonia + 3 NAD+ + 2 H2O <=> Nitrite + 3 NADH + 3 H+ (R00787, EC 1.7.1.4). Catalysed by nitrite reductase (NAD(P)H): PFL1_06434. Alternatively: Ammonia + 3 NADP+ + 2 H2O <=> Nitrite + 3 NADPH + 3 H+ (R00789, EC 1.7.1.4). Catalysed by nitrite reductase (NAD(P)H): PFL1_06434.

## Reductive pentose phosphate cycle (Calvin cycle) (module M00165, partly present)
Step 1: CO2 + D-Ribulose 1,5-bisphosphate <=> 3-Phospho-D-glycerate. Reaction R00024. No gene is listed for this step.
Step 2: 3-Phospho-D-glycerate <=> 3-Phospho-D-glyceroyl phosphate. ATP + 3-Phospho-D-glycerate <=> ADP + 3-Phospho-D-glyceroyl phosphate (R01512, EC 2.7.2.3). Catalysed by phosphoglycerate kinase: PFL1_04329.
Step 3: 3-Phospho-D-glyceroyl phosphate <=> D-Glyceraldehyde 3-phosphate. D-Glyceraldehyde 3-phosphate + Orthophosphate + NAD+ <=> 3-Phospho-D-glyceroyl phosphate + NADH + H+ (R01061, EC 1.2.1.12). Catalysed by glyceraldehyde 3-phosphate dehydrogenase (phosphorylating): PFL1_01518, PFL1_01837.
Step 4: D-Glyceraldehyde 3-phosphate <=> Glycerone phosphate (R01015, EC 5.3.1.1). Catalysed by triosephosphate isomerase (TIM): PFL1_05576.
Step 5: D-Glyceraldehyde 3-phosphate + Glycerone phosphate <=> D-Fructose 1,6-bisphosphate. Reaction R01068 (PFL1_00055, PFL1_04466), as in step 3 of module M00344.
Step 6: D-Fructose 1,6-bisphosphate <=> D-Fructose 6-phosphate. Reaction R00762 (PFL1_03975), as in step 4 of module M00344.
Step 7: D-Fructose 6-phosphate + D-Glyceraldehyde 3-phosphate <=> D-Erythrose 4-phosphate + D-Xylulose 5-phosphate. Reaction R01067 (PFL1_02831), as in step 8 of module M00004.
Step 8: D-Erythrose 4-phosphate + Glycerone phosphate <=> Sedoheptulose 1,7-bisphosphate. Sedoheptulose 1,7-bisphosphate <=> Glycerone phosphate + D-Erythrose 4-phosphate (R01829, EC 4.1.2.13). Catalysed by fructose-bisphosphate aldolase, class II: PFL1_00055, PFL1_04466.
Step 9: From the product of step 7: D-Erythrose 4-phosphate + D-Fructose 6-phosphate <=> Sedoheptulose 7-phosphate + D-Glyceraldehyde 3-phosphate. Reaction R08575 (PFL1_06726), as in step 7 of module M00004.
Step 10: From the product of step 8: Sedoheptulose 1,7-bisphosphate <=> Sedoheptulose 7-phosphate. Reaction R01845. No gene is listed for this step.
Step 11: Sedoheptulose 7-phosphate + D-Glyceraldehyde 3-phosphate <=> D-Ribose 5-phosphate + D-Xylulose 5-phosphate. Reaction R01641 (PFL1_02831), as in step 6 of module M00004.
Step 12: D-Ribose 5-phosphate <=> D-Ribulose 5-phosphate. Reaction R01056 (PFL1_06735, PFL1_02942), as in step 5 of module M00004.
Step 13: From the product of step 11: D-Xylulose 5-phosphate <=> D-Ribulose 5-phosphate. Reaction R01529 (PFL1_04348), as in step 4 of module M00004.
Step 14: D-Ribulose 5-phosphate <=> D-Ribulose 1,5-bisphosphate. Reaction R01523. No gene is listed for this step.

## C4-dicarboxylic acid cycle, phosphoenolpyruvate carboxykinase type (module M00170, partly present)
Step 1: Phosphoenolpyruvate <=> Oxaloacetate. Reaction R00345. No gene is listed for this step.
Step 2: Oxaloacetate <=> L-Aspartate. L-Aspartate + 2-Oxoglutarate <=> Oxaloacetate + L-Glutamate (R00355, EC 2.6.1.1). Catalysed by aspartate aminotransferase, cytoplasmic: PFL1_01419, PFL1_03508; aspartate aminotransferase, mitochondrial: PFL1_03411.
Step 3: L-Aspartate <=> Oxaloacetate. Reaction R00355 (PFL1_01419, PFL1_03508, PFL1_03411), as in step 2 of module M00170.
Step 4: Oxaloacetate <=> Phosphoenolpyruvate. ATP + Oxaloacetate <=> ADP + Phosphoenolpyruvate + CO2 (R00341, EC 4.1.1.49). Catalysed by phosphoenolpyruvate carboxykinase (ATP): PFL1_03105.

## Galacturonate degradation, fungi, galacturonate => glycerol (module M00630, partly present)
Step 1: D-Galacturonate <=> L-Galactonate. L-Galactonate + NADP+ <=> D-Galacturonate + NADPH + H+ (R07676, EC 1.1.1.-). Catalysed by D-galacturonate reductase: PFL1_00627. Alternatively: L-Galactonate + NAD+ <=> D-Galacturonate + NADH + H+ (R10565, EC 1.1.1.-). Catalysed by D-galacturonate reductase: PFL1_00627.
Step 2: L-Galactonate <=> 2-Dehydro-3-deoxy-L-galactonate. Reaction R10532. No gene is listed for this step.
Step 3: 2-Dehydro-3-deoxy-L-galactonate <=> L-Glyceraldehyde. 2-Dehydro-3-deoxy-L-galactonate <=> Pyruvate + L-Glyceraldehyde (R10550, EC 4.1.2.54). Catalysed by L-threo-3-deoxy-hexylosonate aldolase: PFL1_04596.
Step 4: L-Glyceraldehyde <=> Glycerol. L-Glyceraldehyde + NADPH + H+ <=> Glycerol + NADP+ (R10563, EC 1.1.1.372). Catalysed by L-glyceraldehyde reductase: PFL1_00964.

## Further reactions
- Acetyl-CoA <=> Malonyl-CoA. ATP + Acetyl-CoA + HCO3- <=> ADP + Orthophosphate + Malonyl-CoA (R00742, EC 6.4.1.2). Catalysed by acetyl-CoA carboxylase / biotin carboxylase 1: PFL1_01422.
- 3-Hydroxypropionyl-CoA <=> Propenoyl-CoA. 3-Hydroxypropionyl-CoA <=> Propenoyl-CoA + H2O (R03045, EC 4.2.1.17). Catalysed by enoyl-CoA hydratase: PFL1_06389.
- Succinate <=> Fumarate. Quinone + Succinate <=> Hydroquinone + Fumarate (R02164, EC 1.3.5.1). Catalysed by succinate dehydrogenase (ubiquinone) flavoprotein subunit: PFL1_04040; succinate dehydrogenase (ubiquinone) iron-sulfur subunit: PFL1_02798; succinate dehydrogenase (ubiquinone) cytochrome b560 subunit: PFL1_00957; succinate dehydrogenase (ubiquinone) membrane anchor subunit: PFL1_06450.
- Fumarate <=> (S)-Malate. (S)-Malate <=> Fumarate + H2O (R01082, EC 4.2.1.2). Catalysed by fumarate hydratase, class II: PFL1_03339.
- Crotonoyl-CoA <=> (S)-3-Hydroxybutanoyl-CoA. (S)-3-Hydroxybutanoyl-CoA <=> Crotonoyl-CoA + H2O (R03026, EC 4.2.1.17). Catalysed by enoyl-CoA hydratase: PFL1_06389.
- (S)-3-Hydroxybutanoyl-CoA <=> Acetoacetyl-CoA. (S)-3-Hydroxybutanoyl-CoA + NAD+ <=> Acetoacetyl-CoA + NADH + H+ (R01975, EC 1.1.1.35). Catalysed by 3-hydroxyacyl-CoA dehydrogenase: PFL1_02306.
- Acetoacetyl-CoA <=> Acetyl-CoA. 2 Acetyl-CoA <=> CoA + Acetoacetyl-CoA (R00238, EC 2.3.1.9). Catalysed by acetyl-CoA C-acetyltransferase: PFL1_02504.
- Pyruvate <=> Oxaloacetate. ATP + Pyruvate + HCO3- <=> ADP + Orthophosphate + Oxaloacetate (R00344, EC 6.4.1.1). Catalysed by pyruvate carboxylase: PFL1_00928.
- Oxaloacetate <=> (S)-Malate. (S)-Malate + NAD+ <=> Oxaloacetate + NADH + H+ (R00342, EC 1.1.1.37). Catalysed by malate dehydrogenase: PFL1_02729, PFL1_06301.
- 2-Oxoglutarate <=> Isocitrate. Isocitrate + NADP+ <=> 2-Oxoglutarate + CO2 + NADPH + H+ (R00267, EC 1.1.1.42). Catalysed by isocitrate dehydrogenase: PFL1_02063.
- Isocitrate <=> cis-Aconitate. Isocitrate <=> cis-Aconitate + H2O (R01900, EC 4.2.1.3). Catalysed by aconitate hydratase: PFL1_01292.
- cis-Aconitate <=> Citrate. Citrate <=> cis-Aconitate + H2O (R01325, EC 4.2.1.3). Catalysed by aconitate hydratase: PFL1_01292.
- Citrate <=> Acetyl-CoA. ATP + Citrate + CoA <=> ADP + Orthophosphate + Acetyl-CoA + Oxaloacetate (R00352, EC 2.3.3.8). Catalysed by ATP citrate (pro-S)-lyase: PFL1_01000.
- 2-Oxoglutarate + Acetyl-CoA <=> (R)-2-Hydroxybutane-1,2,4-tricarboxylate. Acetyl-CoA + H2O + 2-Oxoglutarate <=> (R)-2-Hydroxybutane-1,2,4-tricarboxylate + CoA (R00271, EC 2.3.3.14). Catalysed by homocitrate synthase: PFL1_06052.
- (R)-2-Hydroxybutane-1,2,4-tricarboxylate <=> (Z)-But-1-ene-1,2,4-tricarboxylate. (R)-2-Hydroxybutane-1,2,4-tricarboxylate <=> (Z)-But-1-ene-1,2,4-tricarboxylate + H2O (R03444, EC 4.2.1.-). Catalysed by homoaconitase: PFL1_03872.
- (Z)-But-1-ene-1,2,4-tricarboxylate <=> Homoisocitrate. Homoisocitrate <=> (Z)-But-1-ene-1,2,4-tricarboxylate + H2O (R04371, EC 4.2.1.36). Catalysed by homoaconitate hydratase: PFL1_04410.
- Homoisocitrate <=> 2-Oxoadipate. Homoisocitrate + NAD+ <=> 2-Oxoadipate + CO2 + NADH + H+ (R01934, EC 1.1.1.87). Catalysed by homoisocitrate dehydrogenase: PFL1_04288.
- Oxaloacetate + Acetyl-CoA <=> Citrate. Citrate + CoA <=> Acetyl-CoA + H2O + Oxaloacetate (R00351, EC 2.3.3.1). Catalysed by citrate synthase: PFL1_03713, PFL1_05068.
- Isocitrate <=> Oxalosuccinate. Isocitrate + NADP+ <=> Oxalosuccinate + NADPH + H+ (R01899, EC 1.1.1.42). Catalysed by isocitrate dehydrogenase: PFL1_02063.
- Oxalosuccinate <=> 2-Oxoglutarate. Oxalosuccinate <=> 2-Oxoglutarate + CO2 (R00268, EC 1.1.1.42). Catalysed by isocitrate dehydrogenase: PFL1_02063.
- 2-Oxoglutarate <=> L-Glutamate. L-Glutamate + NADP+ + H2O <=> 2-Oxoglutarate + Ammonia + NADPH + H+ (R00248, EC 1.4.1.4). Catalysed by glutamate dehydrogenase (NADP+): PFL1_03902.
- 5-Oxopentanoate <=> Glutarate. 5-Oxopentanoate + NAD+ + H2O <=> Glutarate + NADH + H+ (R02401, EC 1.2.1.20). Catalysed by succinate-semialdehyde dehydrogenase / glutarate-semialdehyde dehydrogenase: PFL1_05237.
- Glutaryl-CoA <=> Crotonoyl-CoA. Glutaryl-CoA + Electron-transferring flavoprotein <=> Crotonoyl-CoA + Reduced electron-transferring flavoprotein + CO2 (R02488, EC 1.3.8.6). Catalysed by glutaryl-CoA dehydrogenase: PFL1_04182.
- Glycine <=> L-Serine. 5,10-Methylenetetrahydrofolate + Glycine + H2O <=> Tetrahydrofolate + L-Serine (R00945, EC 2.1.2.1). Catalysed by glycine hydroxymethyltransferase: PFL1_01040.
- L-Serine <=> Hydroxypyruvate. L-Serine + Glyoxylate <=> Hydroxypyruvate + Glycine (R00588, EC 2.6.1.45). Catalysed by alanine-glyoxylate transaminase / serine-glyoxylate transaminase / serine-pyruvate transaminase: PFL1_01917.
- Hydroxypyruvate <=> D-Glycerate. D-Glycerate + NAD+ <=> Hydroxypyruvate + NADH + H+ (R01388, EC 1.1.1.26, 1.1.1.81). Catalysed by glyoxylate reductase: PFL1_02427, PFL1_04015; glyoxylate/hydroxypyruvate reductase: PFL1_00796.
- 2-Phospho-D-glycerate <=> Phosphoenolpyruvate. 2-Phospho-D-glycerate <=> Phosphoenolpyruvate + H2O (R00658, EC 4.2.1.11). Catalysed by enolase 1/2/3: PFL1_06561.
- 5-Carboxy-2-pentenoyl-CoA <=> (3S)-3-Hydroxyadipyl-CoA. 5-Carboxy-2-pentenoyl-CoA + H2O <=> (3S)-3-Hydroxyadipyl-CoA (R06942, EC 4.2.1.17). Catalysed by enoyl-CoA hydratase: PFL1_06389.
- (3S)-3-Hydroxyadipyl-CoA <=> 3-Oxoadipyl-CoA. (3S)-3-Hydroxyadipyl-CoA + NAD+ <=> 3-Oxoadipyl-CoA + NADH + H+ (R06941, EC 1.1.1.157, 1.1.1.35). Catalysed by 3-hydroxyacyl-CoA dehydrogenase: PFL1_02306; 3-hydroxybutyryl-CoA dehydrogenase: PFL1_06344.
- Pyruvate <=> L-Alanine. L-Alanine + 2-Oxoglutarate <=> Pyruvate + L-Glutamate (R00258, EC 2.6.1.2). Catalysed by alanine transaminase: PFL1_01174.
- Acetate <=> Acetyl phosphate. ATP + Acetate <=> ADP + Acetyl phosphate (R00315, EC 2.7.2.1). Catalysed by acetate kinase: PFL1_02266.
- Acetate <=> Acetyl-CoA. ATP + Acetate + CoA <=> AMP + Diphosphate + Acetyl-CoA (R00235, EC 6.2.1.1). Catalysed by acetyl-CoA synthetase: PFL1_02905.
- Formate + Tetrahydrofolate <=> 10-Formyltetrahydrofolate. Tetrahydrofolate + Formate + ATP <=> ADP + Orthophosphate + 10-Formyltetrahydrofolate (R00943, EC 6.3.4.3). Catalysed by methylenetetrahydrofolate dehydrogenase (NADP+) / methenyltetrahydrofolate cyclohydrolase / formyltetrahydrofolate synthetase: PFL1_05629.
- 10-Formyltetrahydrofolate <=> 5,10-Methenyltetrahydrofolate. 5,10-Methenyltetrahydrofolate + H2O <=> 10-Formyltetrahydrofolate + H+ (R01655, EC 3.5.4.9). Catalysed by methylenetetrahydrofolate dehydrogenase (NADP+) / methenyltetrahydrofolate cyclohydrolase / formyltetrahydrofolate synthetase: PFL1_05629.
- 5,10-Methenyltetrahydrofolate <=> 5,10-Methylenetetrahydrofolate. 5,10-Methylenetetrahydrofolate + NADP+ <=> 5,10-Methenyltetrahydrofolate + NADPH (R01220, EC 1.5.1.5). Catalysed by methylenetetrahydrofolate dehydrogenase (NADP+) / methenyltetrahydrofolate cyclohydrolase / formyltetrahydrofolate synthetase: PFL1_05629.
- (2R)-3-Sulfolactate <=> 3-Sulfopyruvate. (2R)-3-Sulfolactate + NAD+ <=> 3-Sulfopyruvate + NADH + H+ (R07136, EC 1.1.1.37). Catalysed by malate dehydrogenase: PFL1_02729, PFL1_06301.
- L-Aspartate <=> 4-Phospho-L-aspartate. ATP + L-Aspartate <=> ADP + 4-Phospho-L-aspartate (R00480, EC 2.7.2.4). Catalysed by aspartate kinase: PFL1_02846.
- 4-Phospho-L-aspartate <=> L-Aspartate 4-semialdehyde. L-Aspartate 4-semialdehyde + Orthophosphate + NADP+ <=> 4-Phospho-L-aspartate + NADPH + H+ (R02291, EC 1.2.1.11). Catalysed by aspartate-semialdehyde dehydrogenase: PFL1_02754.
- 3-Oxopropanoate <=> Acetyl-CoA. 3-Oxopropanoate + CoA + NAD+ <=> Acetyl-CoA + CO2 + NADH + H+ (R00705, EC 1.2.1.18, 1.2.1.27). Catalysed by malonate-semialdehyde dehydrogenase (acetylating) / methylmalonate-semialdehyde dehydrogenase: PFL1_00467.
- 3-Oxopropanoate <=> Acetyl-CoA. 3-Oxopropanoate + CoA + NADP+ <=> Acetyl-CoA + CO2 + NADPH + H+ (R00706, EC 1.2.1.18). Catalysed by malonate-semialdehyde dehydrogenase (acetylating) / methylmalonate-semialdehyde dehydrogenase: PFL1_00467.
- D-Fructose 6-phosphate <=> D-Fructose 1,6-bisphosphate. ATP + D-Fructose 6-phosphate <=> ADP + D-Fructose 1,6-bisphosphate (R00756, EC 2.7.1.11). Catalysed by 6-phosphofructokinase 1: PFL1_05832.
- (S)-Malate <=> Pyruvate + CO2. (S)-Malate + NADP+ <=> Pyruvate + CO2 + NADPH + H+ (R00216, EC 1.1.1.40). Catalysed by malate dehydrogenase (oxaloacetate-decarboxylating)(NADP+): PFL1_06330.
- 2-Methylcitrate <=> (Z)-But-2-ene-1,2,3-tricarboxylate. 2-Methylcitrate <=> (Z)-But-2-ene-1,2,3-tricarboxylate + H2O (R04424, EC 4.2.1.79). Catalysed by 2-methylcitrate dehydratase: PFL1_03020.
- Acetaldehyde <=> Acetate. Acetaldehyde + NAD+ + H2O <=> Acetate + NADH + H+ (R00710, EC 1.2.1.3). Catalysed by aldehyde dehydrogenase (NAD+): PFL1_03322, PFL1_04827, PFL1_05937; aldehyde dehydrogenase family 7 member A1: PFL1_05085.
- Ethylene oxide <=> Ethylene glycol. Ethylene oxide + H2O <=> Ethylene glycol (R05842, EC 3.3.2.10). Catalysed by soluble epoxide hydrolase / lipid-phosphate phosphatase: PFL1_00989.
- Glycolate <=> Glyoxylate. Glycolate + NADP+ <=> Glyoxylate + NADPH + H+ (R00465, EC 1.1.1.79). Catalysed by glyoxylate/hydroxypyruvate reductase: PFL1_00796.
- Glycolate <=> Glyoxylate. Glycolate + NAD+ <=> Glyoxylate + NADH + H+ (R00717, EC 1.1.1.26). Catalysed by glyoxylate reductase: PFL1_02427, PFL1_04015.
- Succinate <=> Succinyl-CoA. ITP + Succinate + CoA <=> IDP + Orthophosphate + Succinyl-CoA (R00727, EC 6.2.1.4). Catalysed by succinyl-CoA synthetase alpha subunit: PFL1_00311, PFL1_03539; succinyl-CoA synthetase beta subunit: PFL1_03519.
- Fumarate + Acetoacetate <=> 4-Fumarylacetoacetate. Acetoacetate + Fumarate <=> 4-Fumarylacetoacetate + H2O (R01364, EC 3.7.1.2). Catalysed by fumarylacetoacetase: PFL1_00250, PFL1_00323.
- (S)-Malate <=> Glyoxylate. (S)-Malate + CoA <=> Acetyl-CoA + H2O + Glyoxylate (R00472, EC 2.3.3.9). Catalysed by malate synthase: PFL1_05562.
- Pyruvate <=> Phosphoenolpyruvate. ATP + Pyruvate <=> ADP + Phosphoenolpyruvate (R00200, EC 2.7.1.40). Catalysed by pyruvate kinase: PFL1_00233.
- Pyruvate <=> Acetyl-CoA. Pyruvate + CoA + NAD+ <=> Acetyl-CoA + CO2 + NADH + H+ (R00209, EC 1.2.1.104). Catalysed by pyruvate dehydrogenase E1 component subunit alpha: PFL1_06451; pyruvate dehydrogenase E1 component subunit beta: PFL1_01918; dihydrolipoyl dehydrogenase: PFL1_01705; pyruvate dehydrogenase E2 component (dihydrolipoyllysine-residue acetyltransferase): PFL1_03410.
